Pyruvate metabolism in Helicobacter pylori GAMchJs136i
Subsystem of AGORA2 Helicobacter pylori GAMchJs136i, a genome-scale metabolic model of Helicobacter pylori GAMchJs136i, version 2.01. It holds 9 reactions and 17 genes.
Reactions are grouped by the subsystem they have in other AGORA2 strains.

1. Acetyl-CoA:carbon-dioxide ligase (ADP-forming), EC 6.4.1.2
   Acetyl-CoA + Carboxybiotin-carboxyl-carrier protein -> Holocarboxylase (biotin covalent bound to Lys residue of apoC) + Malonyl-CoA  (cytoplasm)
   Genes: HMPREF1436_RS06435 and HMPREF1436_RS05785
   MetaNetX MNXR48676

2. acetate kinase, EC 2.7.2.1
   Acetate + ATP <-> Acetyl phosphate + ADP  (cytoplasm)
   Genes: WP_025450920.1 or HMPREF1436_RS04460
   MetaNetX MNXR390

3. phosphotransacetylase, EC 2.3.1.8
   Acetyl-CoA + hydrogenphosphate <-> Acetyl phosphate + Coenzyme A  (cytoplasm)
   Genes: WP_025450919.1 or HMPREF1436_RS04455
   MetaNetX MNXR4502

4. Acyl-CoA hydrolase
   Acyl coenzyme A + Water <-> R total + Coenzyme A + 2 proton  (cytoplasm)
   Genes: HMPREF1436_RS09505

5. (R)-Acetoin racemase
   (R)-Acetoin <-> (S)-Acetoin  (cytoplasm)
   Genes: HMPREF1436_RS05685 or WP_025450948.1

6. (S)-alpha-hydroxyglutarate dehydrogenase
   Nicotinamide adenine dinucleotide + (S)-2-Hydroxyglutarate <-> 2-Oxoglutarate + proton + Nicotinamide adenine dinucleotide - reduced  (cytoplasm)
   Genes: WP_000285083.1

7. alcohol dehydrogenase (glycerol), EC 1.1.1.1
   D-Glyceraldehyde + proton + Nicotinamide adenine dinucleotide - reduced <-> Glycerol + Nicotinamide adenine dinucleotide  (cytoplasm)
   Genes: HMPREF1436_RS03805 or HMPREF1436_RS05635
   MetaNetX MNXR68334

8. Hydroxyacylglutathione Hydrolase, EC 3.1.2.6
   Water + (R)-S-lactoylglutathionate(1-) -> Reduced glutathione + proton + D-lactate  (cytoplasm)
   Genes: HMPREF1436_RS07255
   Rhea 25248; KEGG R01736; MetaNetX MNXR100353

9. Pyruvate-flavodoxin oxidoreductase (EC 1.2.7.-), EC 1.2.7.1
   Acetyl-CoA + Carbon dioxide + Reduced ferredoxin <-> Coenzyme A + Oxidized ferredoxin + proton + Pyruvate  (cytoplasm)
   Genes: HMPREF1436_RS05220 or HMPREF1436_RS05235 or HMPREF1436_RS05230 or HMPREF1436_RS05225
   MetaNetX MNXR84837

Genes: HMPREF1436_RS06435, HMPREF1436_RS05785, WP_025450920.1, HMPREF1436_RS04460, HMPREF1436_RS09505, HMPREF1436_RS05685, WP_025450948.1, WP_000285083.1, HMPREF1436_RS03805, HMPREF1436_RS05635, HMPREF1436_RS07255, HMPREF1436_RS05220, HMPREF1436_RS05235, HMPREF1436_RS05230, HMPREF1436_RS05225, WP_025450919.1, HMPREF1436_RS04455